Toluene degradation in an organism or community that the file does not name
Subsystem of CoolingWater_MM_SEED_model (rprops/Ramlibacter--CW), a genome-scale metabolic model of an organism or community that the file does not name. It holds 4 reactions and 8 genes.
The model file names no subsystems; reactions are grouped by the subsystem or pathway that their identifiers have in BiGG, VMH, KEGG or MetaCyc, so a group may be only a fragment of its pathway.

reaction | equation | compartment | EC | gene rule | PMID
3S 3 Hydroxyacyl CoA NAD plus oxidoreductase c1 | NAD + (Hydroxymethylphenyl)succinyl-CoA ⇌ NADH + H+ + Benzoylsuccinyl-CoA | cytosol_1 | 1.1.1.35 | Ga0182881_114037 or Ga0182881_11261 | -
3S 3 Hydroxyacyl CoA NAD plus oxidoreductase c2 | NAD + (Hydroxymethylphenyl)succinyl-CoA ⇌ NADH + H+ + Benzoylsuccinyl-CoA | cytosol_2 | 1.1.1.35 | Ga0182890_10217 | -
3S 3 Hydroxyacyl CoA NAD plus oxidoreductase c3 | NAD + (Hydroxymethylphenyl)succinyl-CoA ⇌ NADH + H+ + Benzoylsuccinyl-CoA | cytosol_3 | 1.1.1.35 | Ga0182879_101695 or Ga0182879_104747 or Ga0182879_109358 or Ga0182879_101437 or Ga0182879_109159 | -
4 Hydroxybenzaldehyde NADP plus oxidoreductase c3 | p-Hydroxybenzaldehyde + H2O + NADP → 2 H+ + NADPH + 4-Hydroxybenzoate | cytosol_3 | 1.2.1.7 | unknown gene | -